# Aminobenzoate degradation - Rhodococcus sp. AH-ZY2
KEGG pathway rhoy00627
Organism: Rhodococcus sp. AH-ZY2 (Prokaryotes > Bacteria > Actinomycetota > Rhodococcus)
Genes are placed on KEGG's reference pathway by orthology. The organism may not use every step.
Class: Metabolism > Xenobiotics biodegradation and metabolism

## Reactions
  Benzoyl phosphate => Benzoate. Benzoyl phosphate + H2O <=> Benzoate + Orthophosphate (R01421, EC 3.6.1.7). Catalysed by acylphosphatase: QNA09_08865.
  Vanillate => 3,4-Dihydroxybenzoate. Vanillate + Oxygen + NADH + H+ <=> 3,4-Dihydroxybenzoate + NAD+ + H2O + Formaldehyde (R05274, EC 1.14.13.82). Catalysed by vanillate monooxygenase: QNA09_25495; vanillate monooxygenase ferredoxin subunit: QNA09_25500.
  4-Hydroxybenzaldehyde => 4-Hydroxybenzoate. 4-Hydroxybenzaldehyde + NAD+ + H2O <=> 4-Hydroxybenzoate + NADH + H+ (R01293, EC 1.2.1.28). Catalysed by benzaldehyde dehydrogenase (NAD): QNA09_06555.
  Benzaldehyde => Benzoate. Benzaldehyde + NAD+ + H2O <=> Benzoate + NADH + H+ (R01419, EC 1.2.1.28). Catalysed by benzaldehyde dehydrogenase (NAD): QNA09_06555.
  Crotonoyl-CoA => (S)-3-Hydroxybutanoyl-CoA. (S)-3-Hydroxybutanoyl-CoA <=> Crotonoyl-CoA + H2O (R03026, EC 4.2.1.17). Catalysed by enoyl-CoA hydratase: QNA09_07545, QNA09_14185.
  Thiobenzamide => Thiobenzamide S-oxide. Thiobenzamide + Oxygen + NADPH + H+ <=> Thiobenzamide S-oxide + NADP+ + H2O (R07836, EC 1.14.13.-). Catalysed by monooxygenase: QNA09_01230, QNA09_20450.
  Thiobenzamide S-oxide => Thiobenzamide S,S-dioxide. Thiobenzamide S-oxide + NADPH + H+ + Oxygen <=> Thiobenzamide S,S-dioxide + NADP+ + H2O (R07837, EC 1.14.13.-). Catalysed by monooxygenase: QNA09_01230, QNA09_20450.
  Benzamide => Benzoate. Benzamide + H2O <=> Benzoate + Ammonia (R05590, EC 3.5.1.4). Catalysed by amidase: QNA09_13695, QNA09_14150, QNA09_21595.
  o-Methoxyphenol => Catechol. o-Methoxyphenol + [Reduced NADPH---hemoprotein reductase] + Oxygen <=> Catechol + [Oxidized NADPH---hemoprotein reductase] + Formaldehyde + H2O (R12301, EC 1.14.14.-). Catalysed by aromatic O-demethylase, cytochrome P450 subunit: QNA09_21510; aromatic O-demethylase, reductase subunit: QNA09_21515.
